NT5072 (franciscozorrilla/melanie_screen_GEMs): Murein Biosynthesis
Organism: an organism or community that the file does not name
5 reactions and 4 genes.
The model file names no subsystems; reactions are grouped by the subsystem or pathway that their identifiers have in BiGG, VMH, KEGG or MetaCyc, so a group may be only a fragment of its pathway.

1. Murein D,D-carboxypeptidase (murein5p3p) (periplasm), EC 3.4.16.4
   H2O + Two linked disacharide pentapeptide and tripeptide murein units (uncrosslinked, middle of chain) → D-Alanine + Two linked disacharide tetrapeptide and tripeptide murein units (uncrosslinked, middle of chain)  (periplasm)
   Genes: NZ_JVGP01000028_1_6

2. Murein polymerizing transglycosylase
   2 Undecaprenyl-diphospho-N-acetylmuramoyl-(N-acetylglucosamine)-L-ala-D-glu-meso-2,6-diaminopimeloyl-D-ala-D-ala [cytosol] → 2 H+ [cytosol] + 2 Undecaprenyl diphosphate [cytosol] + Two linked disacharide pentapeptide murein units (uncrosslinked, middle of chain) [periplasm]
   Genes: NZ_JVGP01000003_1_41 or NZ_JVGP01000036_1_49

3. Murein crosslinking transpeptidase 1A:(A2pm->D-ala) (periplasm)
   Two linked disacharide pentapeptide murein units (uncrosslinked, middle of chain) → D-Alanine + Two disacharide linked murein units, pentapeptide crosslinked tetrapeptide (A2pm->D-ala) (middle of chain)  (periplasm)
   Genes: NZ_JVGP01000009_1_7

4. Murein D,D-carboxypeptidase (murein5px4p) (periplasm), EC 3.4.16.4
   H2O + Two disacharide linked murein units, pentapeptide crosslinked tetrapeptide (A2pm->D-ala) (middle of chain) → D-Alanine + Two disacharide linked murein units, tetrapeptide corsslinked tetrapeptide (A2pm->D-ala) (middle of chain)  (periplasm)
   Genes: NZ_JVGP01000028_1_6

5. Murein crosslinking transpeptidase 1B:(A2pm->A2pm) (periplasm)
   Two linked disacharide pentapeptide murein units (uncrosslinked, middle of chain) → D-Alanyl-D-alanine + Two disacharide linked murein units, pentapeptide corsslinked tripeptide (A2pm->A2pm) (middle of chain)  (periplasm)
   Genes: NZ_JVGP01000009_1_7